One subsystem of Gallimonas_sp944367465_corn_gapFilled_adapted (ParkinsonLab/Chicken_microbiome), a genome-scale metabolic model of an organism or community that the file does not name: 5 reactions and 5 genes.

1. L-Aspartate-4-semialdehyde:NADP+ oxidoreductase (phosphorylating), EC 1.2.1.11
   Phosphate + NADP + L-Aspartate4-semialdehyde <-> H+ + NADPH + 4-Phospho-L-aspartate  (cytosol)
   Genes: k141_394_1101_97
   KEGG R02291; MetaNetX MNXR96039

2. LL-2,6-Diaminoheptanedioate 2-epimerase, EC 5.1.1.7
   LL-2,6-Diaminopimelate <-> meso-2,6-Diaminopimelate  (cytosol)
   Genes: k141_714_13_843 or k141_91_120_935
   KEGG R02735; MetaNetX MNXR97143

3. 2,3,4,5-Tetrahydrodipicolinate:NAD+ oxidoreductase, EC 1.17.1.8, 1.3.1.26
   H+ + NADH + (2S,4S)-4-Hydroxy-2,3,4,5-tetrahydrodipicolinate -> H2O + NAD + tetrahydrodipicolinate  (cytosol)
   Genes: k141_182_5766_5029

4. 2,3,4,5-Tetrahydrodipicolinate:NADP+ oxidoreductase, EC 1.17.1.8, 1.3.1.26
   H+ + NADPH + (2S,4S)-4-Hydroxy-2,3,4,5-tetrahydrodipicolinate -> H2O + NADP + tetrahydrodipicolinate  (cytosol)
   Genes: k141_182_5766_5029

5. N-Succinyl-L-2,6-diaminoheptanedioate:2-oxoglutarate amino-transferase, EC 2.6.1.17
   2-Oxoglutarate + N-Succinyl-L-2,6-diaminopimelate <-> L-Glutamate + N-Succinyl-L-2-amino-6-oxopimelate  (cytosol)
   Genes: k141_720_457_1617
   KEGG R04475; MetaNetX MNXR104301

Subsystem: L-lysine biosynthesis I